One subsystem of The Consensus Genome-Scale Metabolic Model of Yeast (saranicolesousa/S4WC), a genome-scale metabolic model of Saccharomyces cerevisiae S288C: 471 reactions and 32 genes (part 3 of 4).

- monolysocardiolipin (1-18:1, 2-16:1, 4-18:1) + phosphatidylcholine (1-16:1, 2-18:1) <=> 1-acylglycerophosphocholine (16:1) + cardiolipin (1-18:1, 2-16:1, 3-18:1, 4-18:1) in the mitochondrial membrane. MLCL (1-18:1, 2-16:1, 4-18:1):PC (1-16:1, 2-18:1) acyltransferase, mitochondrial membrane (EC 2.3.1.23), encoded by TAZ1 [YPR140W]. PMID 22345606.
- monolysocardiolipin (1-16:0, 2-18:1, 4-18:1) + phosphatidylcholine (1-16:1, 2-16:1) <=> cardiolipin (1-16:0, 2-18:1, 3-16:1, 4-18:1) + 1-acylglycerophosphocholine (16:1) in the mitochondrial membrane. MLCL (1-16:0, 2-18:1, 4-18:1):PC (1-16:1, 2-16:1) acyltransferase, mitochondrial membrane (EC 2.3.1.23), encoded by TAZ1 [YPR140W]. PMID 22345606.
- monolysocardiolipin (1-16:0, 2-18:1, 4-18:1) + phosphatidylcholine (1-16:0, 2-16:1) <=> cardiolipin (1-16:0, 2-18:1, 3-16:1, 4-18:1) + 1-acylglycerophosphocholine (16:0) in the mitochondrial membrane. MLCL (1-16:0, 2-18:1, 4-18:1):PC (1-16:0, 2-16:1) acyltransferase, mitochondrial membrane (EC 2.3.1.23), encoded by TAZ1 [YPR140W]. PMID 22345606.
- monolysocardiolipin (1-16:0, 2-18:1, 4-18:1) + phosphatidylcholine (1-18:1, 2-16:1) <=> cardiolipin (1-16:0, 2-18:1, 3-16:1, 4-18:1) + 1-acylglycerophosphocholine (18:1) in the mitochondrial membrane. MLCL (1-16:0, 2-18:1, 4-18:1):PC (1-18:1, 2-16:1) acyltransferase, mitochondrial membrane (EC 2.3.1.23), encoded by TAZ1 [YPR140W]. PMID 22345606.
- monolysocardiolipin (1-16:0, 2-18:1, 4-18:1) + phosphatidylcholine (1-18:1, 2-18:1) <=> 1-acylglycerophosphocholine (18:1) + cardiolipin (1-16:0, 2-18:1, 3-18:1, 4-18:1) in the mitochondrial membrane. MLCL (1-16:0, 2-18:1, 4-18:1):PC (1-18:1, 2-18:1) acyltransferase, mitochondrial membrane (EC 2.3.1.23), encoded by TAZ1 [YPR140W]. PMID 22345606.
- monolysocardiolipin (1-16:1, 2-18:1, 4-18:1) + phosphatidylcholine (1-18:1, 2-18:1) <=> 1-acylglycerophosphocholine (18:1) + cardiolipin (1-16:1, 2-18:1, 3-18:1, 4-18:1) in the mitochondrial membrane. MLCL (1-16:1, 2-18:1, 4-18:1):PC (1-18:1, 2-18:1) acyltransferase, mitochondrial membrane (EC 2.3.1.23), encoded by TAZ1 [YPR140W]. PMID 22345606.
- 1-acylglycerophosphocholine (18:1) + palmitoleoyl-CoA(4-) => phosphatidylcholine (1-18:1, 2-16:1) + coenzyme A in the mitochondrial membrane. lysoPC acyltransferase (1-18:1, 2-16:1), mitochondrial membrane, no gene assigned.
- 1-acylglycerophosphocholine (18:1) + oleoyl-CoA => phosphatidylcholine (1-18:1, 2-18:1) + coenzyme A in the mitochondrial membrane. lysoPC acyltransferase (1-18:1, 2-18:1), mitochondrial membrane, no gene assigned.
- monolysocardiolipin (1-16:1, 2-18:1, 4-18:1) + phosphatidylcholine (1-16:0, 2-18:1) <=> 1-acylglycerophosphocholine (16:0) + cardiolipin (1-16:1, 2-18:1, 3-18:1, 4-18:1) in the mitochondrial membrane. MLCL (1-16:1, 2-18:1, 4-18:1):PC (1-16:0, 2-18:1) acyltransferase, mitochondrial membrane (EC 2.3.1.23), encoded by TAZ1 [YPR140W]. PMID 22345606.
- monolysocardiolipin (1-16:0, 2-18:1, 4-18:1) + phosphatidylcholine (1-16:0, 2-18:1) <=> 1-acylglycerophosphocholine (16:0) + cardiolipin (1-16:0, 2-18:1, 3-18:1, 4-18:1) in the mitochondrial membrane. MLCL (1-16:0, 2-18:1, 4-18:1):PC (1-16:0, 2-18:1) acyltransferase, mitochondrial membrane (EC 2.3.1.23), encoded by TAZ1 [YPR140W]. PMID 22345606.
- 1-acylglycerophosphocholine (16:0) + palmitoleoyl-CoA(4-) => phosphatidylcholine (1-16:0, 2-16:1) + coenzyme A in the mitochondrial membrane. lysoPC acyltransferase (1-16:0, 2-16:1), mitochondrial membrane, no gene assigned.
- 1-acylglycerophosphocholine (16:0) + oleoyl-CoA => phosphatidylcholine (1-16:0, 2-18:1) + coenzyme A in the mitochondrial membrane. lysoPC acyltransferase (1-16:0, 2-18:1), mitochondrial membrane, no gene assigned.
- monolysocardiolipin (1-16:0, 2-18:1, 4-18:1) + phosphatidylcholine (1-16:1, 2-18:1) <=> 1-acylglycerophosphocholine (16:1) + cardiolipin (1-16:0, 2-18:1, 3-18:1, 4-18:1) in the mitochondrial membrane. MLCL (1-16:0, 2-18:1, 4-18:1):PC (1-16:1, 2-18:1) acyltransferase, mitochondrial membrane (EC 2.3.1.23), encoded by TAZ1 [YPR140W]. PMID 22345606.
- monolysocardiolipin (1-16:1, 2-18:1, 4-18:1) + phosphatidylcholine (1-16:1, 2-18:1) <=> 1-acylglycerophosphocholine (16:1) + cardiolipin (1-16:1, 2-18:1, 3-18:1, 4-18:1) in the mitochondrial membrane. MLCL (1-16:1, 2-18:1, 4-18:1):PC (1-16:1, 2-18:1) acyltransferase, mitochondrial membrane (EC 2.3.1.23), encoded by TAZ1 [YPR140W]. PMID 22345606.
- 1-acylglycerophosphocholine (16:1) + palmitoleoyl-CoA(4-) => phosphatidylcholine (1-16:1, 2-16:1) + coenzyme A in the mitochondrial membrane. lysoPC acyltransferase (1-16:1, 2-16:1), mitochondrial membrane, no gene assigned.
- 1-acylglycerophosphocholine (16:1) + oleoyl-CoA => phosphatidylcholine (1-16:1, 2-18:1) + coenzyme A in the mitochondrial membrane. lysoPC acyltransferase (1-16:1, 2-18:1), mitochondrial membrane, no gene assigned.
- monolysocardiolipin (1-16:1, 2-18:1, 4-18:1) + phosphatidylcholine (1-18:0, 2-18:1) <=> 1-acylglycerophosphocholine (18:0) + cardiolipin (1-16:1, 2-18:1, 3-18:1, 4-18:1) in the mitochondrial membrane. MLCL (1-16:1, 2-18:1, 4-18:1):PC (1-18:0, 2-18:1) acyltransferase, mitochondrial membrane (EC 2.3.1.23), encoded by TAZ1 [YPR140W]. PMID 22345606.
- monolysocardiolipin (1-16:0, 2-18:1, 4-18:1) + phosphatidylcholine (1-18:0, 2-18:1) <=> 1-acylglycerophosphocholine (18:0) + cardiolipin (1-16:0, 2-18:1, 3-18:1, 4-18:1) in the mitochondrial membrane. MLCL (1-16:0, 2-18:1, 4-18:1):PC (1-18:0, 2-18:1) acyltransferase, mitochondrial membrane (EC 2.3.1.23), encoded by TAZ1 [YPR140W]. PMID 22345606.
- 1-acylglycerophosphocholine (18:0) + palmitoleoyl-CoA(4-) => phosphatidylcholine (1-18:0, 2-16:1) + coenzyme A in the mitochondrial membrane. lysoPC acyltransferase (1-18:0, 2-16:1), mitochondrial membrane, no gene assigned.
- 1-acylglycerophosphocholine (18:0) + oleoyl-CoA => phosphatidylcholine (1-18:0, 2-18:1) + coenzyme A in the mitochondrial membrane. lysoPC acyltransferase (1-18:0, 2-18:1), mitochondrial membrane, no gene assigned.
- H2O + cardiolipin (1-16:0, 2-16:1, 3-16:0, 4-16:1) => H+ + palmitate + monolysocardiolipin (1-16:0, 2-16:1, 4-16:1) in the mitochondrial membrane. CL (1-16:0, 2-16:1, 3-16:0, 4-16:1) phospholipase (3-position), mitochondrial membrane (EC 3.5.1.-), encoded by CLD1 [YGR110W]. PMID 22345606.
- CDP-diacylglycerol (1-16:1, 2-16:1) + phosphatidylglycerol (1-16:0, 2-16:1) => 2 H+ + CMP + cardiolipin (1-16:1, 2-16:1, 3-16:0, 4-16:1) in the mitochondrial membrane. CL synthase (1-16:1, 2-16:1, 3-16:0, 4-16:1), mitochondrial membrane (EC 2.7.8.41), encoded by CRD1 [YDL142C]. PMID 22345606. model.S(1588,1246) curated (PR #222)
- CDP-diacylglycerol (1-18:0, 2-16:1) + phosphatidylglycerol (1-16:0, 2-16:1) => 2 H+ + CMP + cardiolipin (1-18:0, 2-16:1, 3-16:0, 4-16:1) in the mitochondrial membrane. CL synthase (1-18:0, 2-16:1, 3-16:0, 4-16:1), mitochondrial membrane (EC 2.7.8.41), encoded by CRD1 [YDL142C]. PMID 22345606. model.S(1588,1252) curated (PR #222)
- H2O + cardiolipin (1-18:0, 2-16:1, 3-16:0, 4-16:1) => H+ + monolysocardiolipin (2-16:1, 3-16:0, 4-16:1) + stearate in the mitochondrial membrane. CL (1-18:0, 2-16:1, 3-16:0, 4-16:1) phospholipase (1-position), mitochondrial membrane (EC 3.5.1.-), encoded by CLD1 [YGR110W]. PMID 22345606.
- H2O + cardiolipin (1-18:0, 2-16:1, 3-16:0, 4-16:1) => H+ + palmitate + monolysocardiolipin (1-18:0, 2-16:1, 4-16:1) in the mitochondrial membrane. CL (1-18:0, 2-16:1, 3-16:0, 4-16:1) phospholipase (3-position), mitochondrial membrane (EC 3.5.1.-), encoded by CLD1 [YGR110W]. PMID 22345606.
- CDP-diacylglycerol (1-18:1, 2-16:1) + phosphatidylglycerol (1-16:0, 2-16:1) => 2 H+ + CMP + cardiolipin (1-18:1, 2-16:1, 3-16:0, 4-16:1) in the mitochondrial membrane. CL synthase (1-18:1, 2-16:1, 3-16:0, 4-16:1), mitochondrial membrane (EC 2.7.8.41), encoded by CRD1 [YDL142C]. PMID 22345606. model.S(1588,1258) curated (PR #222)
- CDP-diacylglycerol (1-16:0, 2-18:1) + phosphatidylglycerol (1-16:0, 2-16:1) => 2 H+ + CMP + cardiolipin (1-16:0, 2-18:1, 3-16:0, 4-16:1) in the mitochondrial membrane. CL synthase (1-16:0, 2-18:1, 3-16:0, 4-16:1), mitochondrial membrane (EC 2.7.8.41), encoded by CRD1 [YDL142C]. PMID 22345606. model.S(1588,1264) curated (PR #222)
- H2O + cardiolipin (1-16:0, 2-18:1, 3-16:0, 4-16:1) => H+ + palmitate + monolysocardiolipin (2-18:1, 3-16:0, 4-16:1) in the mitochondrial membrane. CL (1-16:0, 2-18:1, 3-16:0, 4-16:1) phospholipase (1-position), mitochondrial membrane (EC 3.5.1.-), encoded by CLD1 [YGR110W]. PMID 22345606.
- H2O + cardiolipin (1-16:0, 2-18:1, 3-16:0, 4-16:1) => H+ + palmitate + monolysocardiolipin (1-16:0, 2-18:1, 4-16:1) in the mitochondrial membrane. CL (1-16:0, 2-18:1, 3-16:0, 4-16:1) phospholipase (3-position), mitochondrial membrane (EC 3.5.1.-), encoded by CLD1 [YGR110W]. PMID 22345606.
- CDP-diacylglycerol (1-16:1, 2-18:1) + phosphatidylglycerol (1-16:0, 2-16:1) => 2 H+ + CMP + cardiolipin (1-16:1, 2-18:1, 3-16:0, 4-16:1) in the mitochondrial membrane. CL synthase (1-16:1, 2-18:1, 3-16:0, 4-16:1), mitochondrial membrane (EC 2.7.8.41), encoded by CRD1 [YDL142C]. PMID 22345606. model.S(1588,1270) curated (PR #222)
- H2O + phosphatidylglycerol (1-16:0, 2-16:1) => 2 H+ + glycerol 3-phosphate + diglyceride (1-16:0, 2-16:1) in the mitochondrial membrane. PG phospholipase C (1-16:0, 2-16:1), mitochondrial membrane (EC 3.1.4.-), encoded by PGC1 [YPL206C]. PMID 22345606. model.S(1588,1772) curated (PR #222)
- CDP-diacylglycerol (1-16:1, 2-16:1) + glycerol 3-phosphate => CMP + 3-(3-sn-phosphatidyl)-sn-glycerol 1-phosphate (1-16:1, 2-16:1) in the mitochondrial membrane. phosphatidylglycerolphosphate synthase (1-16:1, 2-16:1), mitochondrial membrane (EC 2.7.8.5), encoded by PGS1 [YCL004W]. PMID 22345606. model.S(1588,1229) curated (PR #222)
- 3-(3-sn-phosphatidyl)-sn-glycerol 1-phosphate (1-16:1, 2-16:1) + H2O => 2 H+ + phosphate + phosphatidylglycerol (1-16:1, 2-16:1) in the mitochondrial membrane. PGP phosphatase (1-16:1, 2-16:1), mitochondrial membrane (EC 3.1.3.27), encoded by GEP4 [YHR100C]. PMID 22345606. model.S(1588,1235) curated (PR #222)
- CDP-diacylglycerol (1-16:0, 2-16:1) + phosphatidylglycerol (1-16:1, 2-16:1) => 2 H+ + CMP + cardiolipin (1-16:0, 2-16:1, 3-16:1, 4-16:1) in the mitochondrial membrane. CL synthase (1-16:0, 2-16:1, 3-16:1, 4-16:1), mitochondrial membrane (EC 2.7.8.41), encoded by CRD1 [YDL142C]. PMID 22345606. model.S(1588,1241) curated (PR #222)
- CDP-diacylglycerol (1-16:1, 2-16:1) + phosphatidylglycerol (1-16:1, 2-16:1) => 2 H+ + CMP + cardiolipin (1-16:1, 2-16:1, 3-16:1, 4-16:1) in the mitochondrial membrane. CL synthase (1-16:1, 2-16:1, 3-16:1, 4-16:1), mitochondrial membrane (EC 2.7.8.41), encoded by CRD1 [YDL142C]. PMID 22345606. model.S(1588,1247) curated (PR #222)
- CDP-diacylglycerol (1-18:0, 2-16:1) + phosphatidylglycerol (1-16:1, 2-16:1) => 2 H+ + CMP + cardiolipin (1-18:0, 2-16:1, 3-16:1, 4-16:1) in the mitochondrial membrane. CL synthase (1-18:0, 2-16:1, 3-16:1, 4-16:1), mitochondrial membrane (EC 2.7.8.41), encoded by CRD1 [YDL142C]. PMID 22345606. model.S(1588,1253) curated (PR #222)
- CDP-diacylglycerol (1-18:1, 2-16:1) + phosphatidylglycerol (1-16:1, 2-16:1) => 2 H+ + CMP + cardiolipin (1-18:1, 2-16:1, 3-16:1, 4-16:1) in the mitochondrial membrane. CL synthase (1-18:1, 2-16:1, 3-16:1, 4-16:1), mitochondrial membrane (EC 2.7.8.41), encoded by CRD1 [YDL142C]. PMID 22345606. model.S(1588,1259) curated (PR #222)
- CDP-diacylglycerol (1-16:0, 2-18:1) + phosphatidylglycerol (1-16:1, 2-16:1) => 2 H+ + CMP + cardiolipin (1-16:0, 2-18:1, 3-16:1, 4-16:1) in the mitochondrial membrane. CL synthase (1-16:0, 2-18:1, 3-16:1, 4-16:1), mitochondrial membrane (EC 2.7.8.41), encoded by CRD1 [YDL142C]. PMID 22345606. model.S(1588,1265) curated (PR #222)
- CDP-diacylglycerol (1-16:1, 2-18:1) + phosphatidylglycerol (1-16:1, 2-16:1) => 2 H+ + CMP + cardiolipin (1-16:1, 2-18:1, 3-16:1, 4-16:1) in the mitochondrial membrane. CL synthase (1-16:1, 2-18:1, 3-16:1, 4-16:1), mitochondrial membrane (EC 2.7.8.41), encoded by CRD1 [YDL142C]. PMID 22345606. model.S(1588,1271) curated (PR #222)
- H2O + phosphatidylglycerol (1-16:1, 2-16:1) => 2 H+ + glycerol 3-phosphate + diglyceride (1-16:1, 2-16:1) in the mitochondrial membrane. PG phospholipase C (1-16:1, 2-16:1), mitochondrial membrane (EC 3.1.4.-), encoded by PGC1 [YPL206C]. PMID 22345606. model.S(1588,1773) curated (PR #222)
- CDP-diacylglycerol (1-18:0, 2-16:1) + glycerol 3-phosphate => CMP + 3-(3-sn-phosphatidyl)-sn-glycerol 1-phosphate (1-18:0, 2-16:1) in the mitochondrial membrane. phosphatidylglycerolphosphate synthase (1-18:0, 2-16:1), mitochondrial membrane (EC 2.7.8.5), encoded by PGS1 [YCL004W]. PMID 22345606. model.S(1588,1230) curated (PR #222)
- 3-(3-sn-phosphatidyl)-sn-glycerol 1-phosphate (1-18:0, 2-16:1) + H2O => 2 H+ + phosphate + phosphatidylglycerol (1-18:0, 2-16:1) in the mitochondrial membrane. PGP phosphatase (1-18:0, 2-16:1), mitochondrial membrane (EC 3.1.3.27), encoded by GEP4 [YHR100C]. PMID 22345606. model.S(1588,1236) curated (PR #222)
- CDP-diacylglycerol (1-16:0, 2-16:1) + phosphatidylglycerol (1-18:0, 2-16:1) => 2 H+ + CMP + cardiolipin (1-16:0, 2-16:1, 3-18:0, 4-16:1) in the mitochondrial membrane. CL synthase (1-16:0, 2-16:1, 3-18:0, 4-16:1), mitochondrial membrane (EC 2.7.8.41), encoded by CRD1 [YDL142C]. PMID 22345606. model.S(1588,1242) curated (PR #222)
- H2O + cardiolipin (1-16:0, 2-16:1, 3-18:0, 4-16:1) => H+ + palmitate + monolysocardiolipin (2-16:1, 3-18:0, 4-16:1) in the mitochondrial membrane. CL (1-16:0, 2-16:1, 3-18:0, 4-16:1) phospholipase (1-position), mitochondrial membrane (EC 3.5.1.-), encoded by CLD1 [YGR110W]. PMID 22345606.
- H2O + cardiolipin (1-16:0, 2-16:1, 3-18:0, 4-16:1) => H+ + stearate + monolysocardiolipin (1-16:0, 2-16:1, 4-16:1) in the mitochondrial membrane. CL (1-16:0, 2-16:1, 3-18:0, 4-16:1) phospholipase (3-position), mitochondrial membrane (EC 3.5.1.-), encoded by CLD1 [YGR110W]. PMID 22345606.
- CDP-diacylglycerol (1-16:1, 2-16:1) + phosphatidylglycerol (1-18:0, 2-16:1) => 2 H+ + CMP + cardiolipin (1-16:1, 2-16:1, 3-18:0, 4-16:1) in the mitochondrial membrane. CL synthase (1-16:1, 2-16:1, 3-18:0, 4-16:1), mitochondrial membrane (EC 2.7.8.41), encoded by CRD1 [YDL142C]. PMID 22345606. model.S(1588,1248) curated (PR #222)
- CDP-diacylglycerol (1-18:0, 2-16:1) + phosphatidylglycerol (1-18:0, 2-16:1) => 2 H+ + CMP + cardiolipin (1-18:0, 2-16:1, 3-18:0, 4-16:1) in the mitochondrial membrane. CL synthase (1-18:0, 2-16:1, 3-18:0, 4-16:1), mitochondrial membrane (EC 2.7.8.41), encoded by CRD1 [YDL142C]. PMID 22345606. model.S(1588,1254) curated (PR #222)
- H2O + cardiolipin (1-18:0, 2-16:1, 3-18:0, 4-16:1) => H+ + monolysocardiolipin (2-16:1, 3-18:0, 4-16:1) + stearate in the mitochondrial membrane. CL (1-18:0, 2-16:1, 3-18:0, 4-16:1) phospholipase (1-position), mitochondrial membrane (EC 3.5.1.-), encoded by CLD1 [YGR110W]. PMID 22345606.
- H2O + cardiolipin (1-18:0, 2-16:1, 3-18:0, 4-16:1) => H+ + stearate + monolysocardiolipin (1-18:0, 2-16:1, 4-16:1) in the mitochondrial membrane. CL (1-18:0, 2-16:1, 3-18:0, 4-16:1) phospholipase (3-position), mitochondrial membrane (EC 3.5.1.-), encoded by CLD1 [YGR110W]. PMID 22345606.
- CDP-diacylglycerol (1-18:1, 2-16:1) + phosphatidylglycerol (1-18:0, 2-16:1) => 2 H+ + CMP + cardiolipin (1-18:1, 2-16:1, 3-18:0, 4-16:1) in the mitochondrial membrane. CL synthase (1-18:1, 2-16:1, 3-18:0, 4-16:1), mitochondrial membrane (EC 2.7.8.41), encoded by CRD1 [YDL142C]. PMID 22345606. model.S(1588,1260) curated (PR #222)
- CDP-diacylglycerol (1-16:0, 2-18:1) + phosphatidylglycerol (1-18:0, 2-16:1) => 2 H+ + CMP + cardiolipin (1-16:0, 2-18:1, 3-18:0, 4-16:1) in the mitochondrial membrane. CL synthase (1-16:0, 2-18:1, 3-18:0, 4-16:1), mitochondrial membrane (EC 2.7.8.41), encoded by CRD1 [YDL142C]. PMID 22345606. model.S(1588,1266) curated (PR #222)
- H2O + cardiolipin (1-16:0, 2-18:1, 3-18:0, 4-16:1) => H+ + palmitate + monolysocardiolipin (2-18:1, 3-18:0, 4-16:1) in the mitochondrial membrane. CL (1-16:0, 2-18:1, 3-18:0, 4-16:1) phospholipase (1-position), mitochondrial membrane (EC 3.5.1.-), encoded by CLD1 [YGR110W]. PMID 22345606.
- H2O + cardiolipin (1-16:0, 2-18:1, 3-18:0, 4-16:1) => H+ + stearate + monolysocardiolipin (1-16:0, 2-18:1, 4-16:1) in the mitochondrial membrane. CL (1-16:0, 2-18:1, 3-18:0, 4-16:1) phospholipase (3-position), mitochondrial membrane (EC 3.5.1.-), encoded by CLD1 [YGR110W]. PMID 22345606.
- CDP-diacylglycerol (1-16:1, 2-18:1) + phosphatidylglycerol (1-18:0, 2-16:1) => 2 H+ + CMP + cardiolipin (1-16:1, 2-18:1, 3-18:0, 4-16:1) in the mitochondrial membrane. CL synthase (1-16:1, 2-18:1, 3-18:0, 4-16:1), mitochondrial membrane (EC 2.7.8.41), encoded by CRD1 [YDL142C]. PMID 22345606. model.S(1588,1272) curated (PR #222)
- H2O + phosphatidylglycerol (1-18:0, 2-16:1) => 2 H+ + glycerol 3-phosphate + diglyceride (1-18:0, 2-16:1) in the mitochondrial membrane. PG phospholipase C (1-18:0, 2-16:1), mitochondrial membrane (EC 3.1.4.-), encoded by PGC1 [YPL206C]. PMID 22345606. model.S(1588,1774) curated (PR #222)
- CDP-diacylglycerol (1-18:1, 2-16:1) + glycerol 3-phosphate => CMP + 3-(3-sn-phosphatidyl)-sn-glycerol 1-phosphate (1-18:1, 2-16:1) in the mitochondrial membrane. phosphatidylglycerolphosphate synthase (1-18:1, 2-16:1), mitochondrial membrane (EC 2.7.8.5), encoded by PGS1 [YCL004W]. PMID 22345606. model.S(1588,1231) curated (PR #222)
- 3-(3-sn-phosphatidyl)-sn-glycerol 1-phosphate (1-18:1, 2-16:1) + H2O => 2 H+ + phosphate + phosphatidylglycerol (1-18:1, 2-16:1) in the mitochondrial membrane. PGP phosphatase (1-18:1, 2-16:1), mitochondrial membrane (EC 3.1.3.27), encoded by GEP4 [YHR100C]. PMID 22345606. model.S(1588,1237) curated (PR #222)
- CDP-diacylglycerol (1-16:0, 2-16:1) + phosphatidylglycerol (1-18:1, 2-16:1) => 2 H+ + CMP + cardiolipin (1-16:0, 2-16:1, 3-18:1, 4-16:1) in the mitochondrial membrane. CL synthase (1-16:0, 2-16:1, 3-18:1, 4-16:1), mitochondrial membrane (EC 2.7.8.41), encoded by CRD1 [YDL142C]. PMID 22345606. model.S(1588,1243) curated (PR #222)
- CDP-diacylglycerol (1-16:1, 2-16:1) + phosphatidylglycerol (1-18:1, 2-16:1) => 2 H+ + CMP + cardiolipin (1-16:1, 2-16:1, 3-18:1, 4-16:1) in the mitochondrial membrane. CL synthase (1-16:1, 2-16:1, 3-18:1, 4-16:1), mitochondrial membrane (EC 2.7.8.41), encoded by CRD1 [YDL142C]. PMID 22345606. model.S(1588,1249) curated (PR #222)
- CDP-diacylglycerol (1-18:0, 2-16:1) + phosphatidylglycerol (1-18:1, 2-16:1) => 2 H+ + CMP + cardiolipin (1-18:0, 2-16:1, 3-18:1, 4-16:1) in the mitochondrial membrane. CL synthase (1-18:0, 2-16:1, 3-18:1, 4-16:1), mitochondrial membrane (EC 2.7.8.41), encoded by CRD1 [YDL142C]. PMID 22345606. model.S(1588,1255) curated (PR #222)
- CDP-diacylglycerol (1-18:1, 2-16:1) + phosphatidylglycerol (1-18:1, 2-16:1) => 2 H+ + CMP + cardiolipin (1-18:1, 2-16:1, 3-18:1, 4-16:1) in the mitochondrial membrane. CL synthase (1-18:1, 2-16:1, 3-18:1, 4-16:1), mitochondrial membrane (EC 2.7.8.41), encoded by CRD1 [YDL142C]. PMID 22345606. model.S(1588,1261) curated (PR #222)
- CDP-diacylglycerol (1-16:0, 2-18:1) + phosphatidylglycerol (1-18:1, 2-16:1) => 2 H+ + CMP + cardiolipin (1-16:0, 2-18:1, 3-18:1, 4-16:1) in the mitochondrial membrane. CL synthase (1-16:0, 2-18:1, 3-18:1, 4-16:1), mitochondrial membrane (EC 2.7.8.41), encoded by CRD1 [YDL142C]. PMID 22345606. model.S(1588,1267) curated (PR #222)
- CDP-diacylglycerol (1-16:1, 2-18:1) + phosphatidylglycerol (1-18:1, 2-16:1) => 2 H+ + CMP + cardiolipin (1-16:1, 2-18:1, 3-18:1, 4-16:1) in the mitochondrial membrane. CL synthase (1-16:1, 2-18:1, 3-18:1, 4-16:1), mitochondrial membrane (EC 2.7.8.41), encoded by CRD1 [YDL142C]. PMID 22345606. model.S(1588,1273) curated (PR #222)
- H2O + phosphatidylglycerol (1-18:1, 2-16:1) => 2 H+ + glycerol 3-phosphate + diglyceride (1-18:1, 2-16:1) in the mitochondrial membrane. PG phospholipase C (1-18:1, 2-16:1), mitochondrial membrane (EC 3.1.4.-), encoded by PGC1 [YPL206C]. PMID 22345606. model.S(1588,1775) curated (PR #222)
- CDP-diacylglycerol (1-16:0, 2-18:1) + glycerol 3-phosphate => CMP + 3-(3-sn-phosphatidyl)-sn-glycerol 1-phosphate (1-16:0, 2-18:1) in the mitochondrial membrane. phosphatidylglycerolphosphate synthase (1-16:0, 2-18:1), mitochondrial membrane (EC 2.7.8.5), encoded by PGS1 [YCL004W]. PMID 22345606. model.S(1588,1232) curated (PR #222)
- 3-(3-sn-phosphatidyl)-sn-glycerol 1-phosphate (1-16:0, 2-18:1) + H2O => 2 H+ + phosphate + phosphatidylglycerol (1-16:0, 2-18:1) in the mitochondrial membrane. PGP phosphatase (1-16:0, 2-18:1), mitochondrial membrane (EC 3.1.3.27), encoded by GEP4 [YHR100C]. PMID 22345606. model.S(1588,1238) curated (PR #222)
- CDP-diacylglycerol (1-16:0, 2-16:1) + phosphatidylglycerol (1-16:0, 2-18:1) => 2 H+ + CMP + cardiolipin (1-16:0, 2-16:1, 3-16:0, 4-18:1) in the mitochondrial membrane. CL synthase (1-16:0, 2-16:1, 3-16:0, 4-18:1), mitochondrial membrane (EC 2.7.8.41), encoded by CRD1 [YDL142C]. PMID 22345606. model.S(1588,1244) curated (PR #222)
- H2O + cardiolipin (1-16:0, 2-16:1, 3-16:0, 4-18:1) => H+ + palmitate + monolysocardiolipin (2-16:1, 3-16:0, 4-18:1) in the mitochondrial membrane. CL (1-16:0, 2-16:1, 3-16:0, 4-18:1) phospholipase (1-position), mitochondrial membrane (EC 3.5.1.-), encoded by CLD1 [YGR110W]. PMID 22345606.
- H2O + cardiolipin (1-16:0, 2-16:1, 3-16:0, 4-18:1) => H+ + palmitate + monolysocardiolipin (1-16:0, 2-16:1, 4-18:1) in the mitochondrial membrane. CL (1-16:0, 2-16:1, 3-16:0, 4-18:1) phospholipase (3-position), mitochondrial membrane (EC 3.5.1.-), encoded by CLD1 [YGR110W]. PMID 22345606.
- CDP-diacylglycerol (1-16:1, 2-16:1) + phosphatidylglycerol (1-16:0, 2-18:1) => 2 H+ + CMP + cardiolipin (1-16:1, 2-16:1, 3-16:0, 4-18:1) in the mitochondrial membrane. CL synthase (1-16:1, 2-16:1, 3-16:0, 4-18:1), mitochondrial membrane (EC 2.7.8.41), encoded by CRD1 [YDL142C]. PMID 22345606. model.S(1588,1250) curated (PR #222)
- CDP-diacylglycerol (1-18:0, 2-16:1) + phosphatidylglycerol (1-16:0, 2-18:1) => 2 H+ + CMP + cardiolipin (1-18:0, 2-16:1, 3-16:0, 4-18:1) in the mitochondrial membrane. CL synthase (1-18:0, 2-16:1, 3-16:0, 4-18:1), mitochondrial membrane (EC 2.7.8.41), encoded by CRD1 [YDL142C]. PMID 22345606. model.S(1588,1256) curated (PR #222)
- H2O + cardiolipin (1-18:0, 2-16:1, 3-16:0, 4-18:1) => H+ + monolysocardiolipin (2-16:1, 3-16:0, 4-18:1) + stearate in the mitochondrial membrane. CL (1-18:0, 2-16:1, 3-16:0, 4-18:1) phospholipase (1-position), mitochondrial membrane (EC 3.5.1.-), encoded by CLD1 [YGR110W]. PMID 22345606.
- H2O + cardiolipin (1-18:0, 2-16:1, 3-16:0, 4-18:1) => H+ + palmitate + monolysocardiolipin (1-18:0, 2-16:1, 4-18:1) in the mitochondrial membrane. CL (1-18:0, 2-16:1, 3-16:0, 4-18:1) phospholipase (3-position), mitochondrial membrane (EC 3.5.1.-), encoded by CLD1 [YGR110W]. PMID 22345606.
- CDP-diacylglycerol (1-18:1, 2-16:1) + phosphatidylglycerol (1-16:0, 2-18:1) => 2 H+ + CMP + cardiolipin (1-18:1, 2-16:1, 3-16:0, 4-18:1) in the mitochondrial membrane. CL synthase (1-18:1, 2-16:1, 3-16:0, 4-18:1), mitochondrial membrane (EC 2.7.8.41), encoded by CRD1 [YDL142C]. PMID 22345606. model.S(1588,1262) curated (PR #222)
- CDP-diacylglycerol (1-16:0, 2-18:1) + phosphatidylglycerol (1-16:0, 2-18:1) => 2 H+ + CMP + cardiolipin (1-16:0, 2-18:1, 3-16:0, 4-18:1) in the mitochondrial membrane. CL synthase (1-16:0, 2-18:1, 3-16:0, 4-18:1), mitochondrial membrane (EC 2.7.8.41), encoded by CRD1 [YDL142C]. PMID 22345606. model.S(1588,1268) curated (PR #222)
- H2O + cardiolipin (1-16:0, 2-18:1, 3-16:0, 4-18:1) => H+ + palmitate + monolysocardiolipin (2-18:1, 3-16:0, 4-18:1) in the mitochondrial membrane. CL (1-16:0, 2-18:1, 3-16:0, 4-18:1) phospholipase (1-position), mitochondrial membrane (EC 3.5.1.-), encoded by CLD1 [YGR110W]. PMID 22345606.
- H2O + cardiolipin (1-16:0, 2-18:1, 3-16:0, 4-18:1) => H+ + palmitate + monolysocardiolipin (1-16:0, 2-18:1, 4-18:1) in the mitochondrial membrane. CL (1-16:0, 2-18:1, 3-16:0, 4-18:1) phospholipase (3-position), mitochondrial membrane (EC 3.5.1.-), encoded by CLD1 [YGR110W]. PMID 22345606.
- CDP-diacylglycerol (1-16:1, 2-18:1) + phosphatidylglycerol (1-16:0, 2-18:1) => 2 H+ + CMP + cardiolipin (1-16:1, 2-18:1, 3-16:0, 4-18:1) in the mitochondrial membrane. CL synthase (1-16:1, 2-18:1, 3-16:0, 4-18:1), mitochondrial membrane (EC 2.7.8.41), encoded by CRD1 [YDL142C]. PMID 22345606. model.S(1588,1274) curated (PR #222)
- H2O + phosphatidylglycerol (1-16:0, 2-18:1) => 2 H+ + glycerol 3-phosphate + diglyceride (1-16:0, 2-18:1) in the mitochondrial membrane. PG phospholipase C (1-16:0, 2-18:1), mitochondrial membrane (EC 3.1.4.-), encoded by PGC1 [YPL206C]. PMID 22345606. model.S(1588,1776) curated (PR #222)
- CDP-diacylglycerol (1-16:1, 2-18:1) + glycerol 3-phosphate => CMP + 3-(3-sn-phosphatidyl)-sn-glycerol 1-phosphate (1-16:1, 2-18:1) in the mitochondrial membrane. phosphatidylglycerolphosphate synthase (1-16:1, 2-18:1), mitochondrial membrane (EC 2.7.8.5), encoded by PGS1 [YCL004W]. PMID 22345606. model.S(1588,1233) curated (PR #222)
- 3-(3-sn-phosphatidyl)-sn-glycerol 1-phosphate (1-16:1, 2-18:1) + H2O => 2 H+ + phosphate + phosphatidylglycerol (1-16:1, 2-18:1) in the mitochondrial membrane. PGP phosphatase (1-16:1, 2-18:1), mitochondrial membrane (EC 3.1.3.27), encoded by GEP4 [YHR100C]. PMID 22345606. model.S(1588,1239) curated (PR #222)
- CDP-diacylglycerol (1-16:0, 2-16:1) + phosphatidylglycerol (1-16:1, 2-18:1) => 2 H+ + CMP + cardiolipin (1-16:0, 2-16:1, 3-16:1, 4-18:1) in the mitochondrial membrane. CL synthase (1-16:0, 2-16:1, 3-16:1, 4-18:1), mitochondrial membrane (EC 2.7.8.41), encoded by CRD1 [YDL142C]. PMID 22345606. model.S(1588,1245) curated (PR #222)
- CDP-diacylglycerol (1-16:1, 2-16:1) + phosphatidylglycerol (1-16:1, 2-18:1) => 2 H+ + CMP + cardiolipin (1-16:1, 2-16:1, 3-16:1, 4-18:1) in the mitochondrial membrane. CL synthase (1-16:1, 2-16:1, 3-16:1, 4-18:1), mitochondrial membrane (EC 2.7.8.41), encoded by CRD1 [YDL142C]. PMID 22345606. model.S(1588,1251) curated (PR #222)
- CDP-diacylglycerol (1-18:0, 2-16:1) + phosphatidylglycerol (1-16:1, 2-18:1) => 2 H+ + CMP + cardiolipin (1-18:0, 2-16:1, 3-16:1, 4-18:1) in the mitochondrial membrane. CL synthase (1-18:0, 2-16:1, 3-16:1, 4-18:1), mitochondrial membrane (EC 2.7.8.41), encoded by CRD1 [YDL142C]. PMID 22345606. model.S(1588,1257) curated (PR #222)
- CDP-diacylglycerol (1-18:1, 2-16:1) + phosphatidylglycerol (1-16:1, 2-18:1) => 2 H+ + CMP + cardiolipin (1-18:1, 2-16:1, 3-16:1, 4-18:1) in the mitochondrial membrane. CL synthase (1-18:1, 2-16:1, 3-16:1, 4-18:1), mitochondrial membrane (EC 2.7.8.41), encoded by CRD1 [YDL142C]. PMID 22345606. model.S(1588,1263) curated (PR #222)
- CDP-diacylglycerol (1-16:0, 2-18:1) + phosphatidylglycerol (1-16:1, 2-18:1) => 2 H+ + CMP + cardiolipin (1-16:0, 2-18:1, 3-16:1, 4-18:1) in the mitochondrial membrane. CL synthase (1-16:0, 2-18:1, 3-16:1, 4-18:1), mitochondrial membrane (EC 2.7.8.41), encoded by CRD1 [YDL142C]. PMID 22345606. model.S(1588,1269) curated (PR #222)
- CDP-diacylglycerol (1-16:1, 2-18:1) + phosphatidylglycerol (1-16:1, 2-18:1) => 2 H+ + CMP + cardiolipin (1-16:1, 2-18:1, 3-16:1, 4-18:1) in the mitochondrial membrane. CL synthase (1-16:1, 2-18:1, 3-16:1, 4-18:1), mitochondrial membrane (EC 2.7.8.41), encoded by CRD1 [YDL142C]. PMID 22345606. model.S(1588,1275) curated (PR #222)
- H2O + phosphatidylglycerol (1-16:1, 2-18:1) => 2 H+ + glycerol 3-phosphate + diglyceride (1-16:1, 2-18:1) in the mitochondrial membrane. PG phospholipase C (1-16:1, 2-18:1), mitochondrial membrane (EC 3.1.4.-), encoded by PGC1 [YPL206C]. PMID 22345606. model.S(1588,1777) curated (PR #222)
- CTP + H+ + phosphatidate (1-16:1, 2-16:1) <=> diphosphate + CDP-diacylglycerol (1-16:1, 2-16:1) in the mitochondrial membrane. CDP-diacylglycerol synthase (1-16:1, 2-16:1), mitochondrial membrane (EC 2.7.7.41), encoded by TAM41 [YGR046W]. PMID 22345606.
- CTP + H+ + phosphatidate (1-18:0, 2-16:1) <=> diphosphate + CDP-diacylglycerol (1-18:0, 2-16:1) in the mitochondrial membrane. CDP-diacylglycerol synthase (1-18:0, 2-16:1), mitochondrial membrane (EC 2.7.7.41), encoded by TAM41 [YGR046W]. PMID 22345606.
- CTP + H+ + phosphatidate (1-18:1, 2-16:1) <=> diphosphate + CDP-diacylglycerol (1-18:1, 2-16:1) in the mitochondrial membrane. CDP-diacylglycerol synthase (1-18:1, 2-16:1), mitochondrial membrane (EC 2.7.7.41), encoded by TAM41 [YGR046W]. PMID 22345606.
- CTP + H+ + phosphatidate (1-16:0, 2-18:1) <=> diphosphate + CDP-diacylglycerol (1-16:0, 2-18:1) in the mitochondrial membrane. CDP-diacylglycerol synthase (1-16:0, 2-18:1), mitochondrial membrane (EC 2.7.7.41), encoded by TAM41 [YGR046W]. PMID 22345606.
- CTP + H+ + phosphatidate (1-16:1, 2-18:1) <=> diphosphate + CDP-diacylglycerol (1-16:1, 2-18:1) in the mitochondrial membrane. CDP-diacylglycerol synthase (1-16:1, 2-18:1), mitochondrial membrane (EC 2.7.7.41), encoded by TAM41 [YGR046W]. PMID 22345606.
- stearoyl-CoA + sn-2-acyl-1-lysophosphatidylinositol (16:1) <=> coenzyme A + 1-phosphatidyl-1D-myo-inositol (1-18:0, 2-16:1) in the endoplasmic reticulum membrane. lysoPI acyltransferase (1-18:0, 2-16:1), ER membrane (EC 2.3.-.-), encoded by CST26 [YBR042C]. PMID 22345606.
- stearoyl-CoA + sn-2-acyl-1-lysophosphatidylinositol (18:1) <=> coenzyme A + 1-phosphatidyl-1D-myo-inositol (1-18:0, 2-18:1) in the endoplasmic reticulum membrane. lysoPI acyltransferase (1-18:0, 2-18:1), ER membrane (EC 2.3.-.-), encoded by CST26 [YBR042C]. PMID 22345606.
- phosphatidyl-L-serine (1-16:0, 2-16:1) => carbon dioxide + phosphatidylethanolamine (1-16:0, 2-16:1) in the mitochondrial membrane. PS decarboxylase (1-16:0, 2-16:1), mitochondrial membrane (EC 4.1.1.65), encoded by PSD1 [YNL169C]. PMID 22345606. model.S(1588,1156) curated (PR #222)
- phosphatidyl-L-serine (1-16:1, 2-16:1) => carbon dioxide + phosphatidylethanolamine (1-16:1, 2-16:1) in the mitochondrial membrane. PS decarboxylase (1-16:1, 2-16:1), mitochondrial membrane (EC 4.1.1.65), encoded by PSD1 [YNL169C]. PMID 22345606. model.S(1588,1157) curated (PR #222)
- phosphatidyl-L-serine (1-18:0, 2-16:1) => carbon dioxide + phosphatidylethanolamine (1-18:0, 2-16:1) in the mitochondrial membrane. PS decarboxylase (1-18:0, 2-16:1), mitochondrial membrane (EC 4.1.1.65), encoded by PSD1 [YNL169C]. PMID 22345606. model.S(1588,1158) curated (PR #222)
- phosphatidyl-L-serine (1-18:1, 2-16:1) => carbon dioxide + phosphatidylethanolamine (1-18:1, 2-16:1) in the mitochondrial membrane. PS decarboxylase (1-18:1, 2-16:1), mitochondrial membrane (EC 4.1.1.65), encoded by PSD1 [YNL169C]. PMID 22345606. model.S(1588,1159) curated (PR #222)
- phosphatidyl-L-serine (1-16:0, 2-18:1) => carbon dioxide + phosphatidylethanolamine (1-16:0, 2-18:1) in the mitochondrial membrane. PS decarboxylase (1-16:0, 2-18:1), mitochondrial membrane (EC 4.1.1.65), encoded by PSD1 [YNL169C]. PMID 22345606. model.S(1588,1160) curated (PR #222)
- phosphatidyl-L-serine (1-16:1, 2-18:1) => carbon dioxide + phosphatidylethanolamine (1-16:1, 2-18:1) in the mitochondrial membrane. PS decarboxylase (1-16:1, 2-18:1), mitochondrial membrane (EC 4.1.1.65), encoded by PSD1 [YNL169C]. PMID 22345606. model.S(1588,1161) curated (PR #222)
- phosphatidyl-L-serine (1-18:0, 2-18:1) => carbon dioxide + phosphatidylethanolamine (1-18:0, 2-18:1) in the mitochondrial membrane. PS decarboxylase (1-18:0, 2-18:1), mitochondrial membrane (EC 4.1.1.65), encoded by PSD1 [YNL169C]. PMID 22345606. model.S(1588,1162) curated (PR #222)
- phosphatidyl-L-serine (1-18:1, 2-18:1) => carbon dioxide + phosphatidylethanolamine (1-18:1, 2-18:1) in the mitochondrial membrane. PS decarboxylase (1-18:1, 2-18:1), mitochondrial membrane (EC 4.1.1.65), encoded by PSD1 [YNL169C]. PMID 22345606. model.S(1588,1163) curated (PR #222)
- phosphatidyl-L-serine (1-16:0, 2-16:1) => carbon dioxide + phosphatidylethanolamine (1-16:0, 2-16:1) in the Golgi membrane. PS decarboxylase (1-16:0, 2-16:1), Golgi membrane (EC 4.1.1.65), encoded by PSD2 [YGR170W]. PMID 22345606. model.S(1640,1164) curated (PR #222)
- phosphatidyl-L-serine (1-16:1, 2-16:1) => carbon dioxide + phosphatidylethanolamine (1-16:1, 2-16:1) in the Golgi membrane. PS decarboxylase (1-16:1, 2-16:1), Golgi membrane (EC 4.1.1.65), encoded by PSD2 [YGR170W]. PMID 22345606. model.S(1640,1165) curated (PR #222)
- phosphatidyl-L-serine (1-18:0, 2-16:1) => carbon dioxide + phosphatidylethanolamine (1-18:0, 2-16:1) in the Golgi membrane. PS decarboxylase (1-18:0, 2-16:1), Golgi membrane (EC 4.1.1.65), encoded by PSD2 [YGR170W]. PMID 22345606. model.S(1640,1166) curated (PR #222)
- phosphatidyl-L-serine (1-18:1, 2-16:1) => carbon dioxide + phosphatidylethanolamine (1-18:1, 2-16:1) in the Golgi membrane. PS decarboxylase (1-18:1, 2-16:1), Golgi membrane (EC 4.1.1.65), encoded by PSD2 [YGR170W]. PMID 22345606. model.S(1640,1167) curated (PR #222)
- phosphatidyl-L-serine (1-16:0, 2-18:1) => carbon dioxide + phosphatidylethanolamine (1-16:0, 2-18:1) in the Golgi membrane. PS decarboxylase (1-16:0, 2-18:1), Golgi membrane (EC 4.1.1.65), encoded by PSD2 [YGR170W]. PMID 22345606. model.S(1640,1168) curated (PR #222)
- phosphatidyl-L-serine (1-16:1, 2-18:1) => carbon dioxide + phosphatidylethanolamine (1-16:1, 2-18:1) in the Golgi membrane. PS decarboxylase (1-16:1, 2-18:1), Golgi membrane (EC 4.1.1.65), encoded by PSD2 [YGR170W]. PMID 22345606. model.S(1640,1169) curated (PR #222)
- phosphatidyl-L-serine (1-18:0, 2-18:1) => carbon dioxide + phosphatidylethanolamine (1-18:0, 2-18:1) in the Golgi membrane. PS decarboxylase (1-18:0, 2-18:1), Golgi membrane (EC 4.1.1.65), encoded by PSD2 [YGR170W]. PMID 22345606. model.S(1640,1170) curated (PR #222)
- phosphatidyl-L-serine (1-18:1, 2-18:1) => carbon dioxide + phosphatidylethanolamine (1-18:1, 2-18:1) in the Golgi membrane. PS decarboxylase (1-18:1, 2-18:1), Golgi membrane (EC 4.1.1.65), encoded by PSD2 [YGR170W]. PMID 22345606. model.S(1640,1171) curated (PR #222)
- phosphatidyl-L-serine (1-16:0, 2-16:1) => carbon dioxide + phosphatidylethanolamine (1-16:0, 2-16:1) in the vacuolar membrane. PS decarboxylase (1-16:0, 2-16:1), vacuolar membrane (EC 4.1.1.65), encoded by PSD2 [YGR170W]. PMID 22345606. model.S(1658,1172) curated (PR #222)
- phosphatidyl-L-serine (1-16:1, 2-16:1) => carbon dioxide + phosphatidylethanolamine (1-16:1, 2-16:1) in the vacuolar membrane. PS decarboxylase (1-16:1, 2-16:1), vacuolar membrane (EC 4.1.1.65), encoded by PSD2 [YGR170W]. PMID 22345606. model.S(1658,1173) curated (PR #222)
- phosphatidyl-L-serine (1-18:0, 2-16:1) => carbon dioxide + phosphatidylethanolamine (1-18:0, 2-16:1) in the vacuolar membrane. PS decarboxylase (1-18:0, 2-16:1), vacuolar membrane (EC 4.1.1.65), encoded by PSD2 [YGR170W]. PMID 22345606. model.S(1658,1174) curated (PR #222)
- phosphatidyl-L-serine (1-18:1, 2-16:1) => carbon dioxide + phosphatidylethanolamine (1-18:1, 2-16:1) in the vacuolar membrane. PS decarboxylase (1-18:1, 2-16:1), vacuolar membrane (EC 4.1.1.65), encoded by PSD2 [YGR170W]. PMID 22345606. model.S(1658,1175) curated (PR #222)
- phosphatidyl-L-serine (1-16:0, 2-18:1) => carbon dioxide + phosphatidylethanolamine (1-16:0, 2-18:1) in the vacuolar membrane. PS decarboxylase (1-16:0, 2-18:1), vacuolar membrane (EC 4.1.1.65), encoded by PSD2 [YGR170W]. PMID 22345606. model.S(1658,1176) curated (PR #222)
- phosphatidyl-L-serine (1-16:1, 2-18:1) => carbon dioxide + phosphatidylethanolamine (1-16:1, 2-18:1) in the vacuolar membrane. PS decarboxylase (1-16:1, 2-18:1), vacuolar membrane (EC 4.1.1.65), encoded by PSD2 [YGR170W]. PMID 22345606. model.S(1658,1177) curated (PR #222)
- phosphatidyl-L-serine (1-18:0, 2-18:1) => carbon dioxide + phosphatidylethanolamine (1-18:0, 2-18:1) in the vacuolar membrane. PS decarboxylase (1-18:0, 2-18:1), vacuolar membrane (EC 4.1.1.65), encoded by PSD2 [YGR170W]. PMID 22345606. model.S(1658,1178) curated (PR #222)
- phosphatidyl-L-serine (1-18:1, 2-18:1) => carbon dioxide + phosphatidylethanolamine (1-18:1, 2-18:1) in the vacuolar membrane. PS decarboxylase (1-18:1, 2-18:1), vacuolar membrane (EC 4.1.1.65), encoded by PSD2 [YGR170W]. PMID 22345606. model.S(1658,1179) curated (PR #222)
- H+ + diglyceride (1-16:0, 2-16:1) + CTP => phosphatidate (1-16:0, 2-16:1) + CDP in the endoplasmic reticulum membrane. DAG kinase (1-16:0, 2-16:1), ER membrane (EC 2.7.1.174), encoded by DGK1 [YOR311C]. PMID 22345606. model.S(1281,1204) curated (PR #222)

Subsystem: Glycerophospholipid metabolism